GTP Degradation and Molybdenum Cofactor Biosynthesis (SMP0464974)

Organism: Escherichia coli O103:H2 str. 12009
Category: Metabolite Pathway / Metabolic
Propagated by homology from SMP0001902

Summary:
GTP, produced in the nucleotide de novo biosyntheis pathway, interacts with a water molecule through a GTP cyclohydrolase resulting in a formate, hydrogen ion and a 7,8-dihydroneopterin 3'-triphosphate. The latter compound interacts with a water molecule through a dihydroneopterin triphosphate pyrophosphohydrolase resulting in the release of a pyrophosphate, a hydrogen ion and a 7,8-dihydroneopterin 3'-phosphate. The latter compound interacts with water spontaneously resulting in the release of a phosphate and a 7,8 dihydroneopterin. The latter compound interacts with a dihydroneopterin aldolase resulting in the release of a glycolaldehyde and a 6-hydroxymethyl-7,8-dihydropterin. This compound then is then diphosphorylated by reacting with a ATP driven 6-hydroxymethyl-7,8-dihydropterin pyrophosphokinase resulting in the release of a hydrogen ion, an AMP and 6-hydroxymethyl-7,8-dihydropterin diphosphate. GTP interacts with a cyclic pyranopterin monophosphate synthase resulting in the release of a diphosphate and a cyclic pyranopterin phosphate. The latter compound interacts with a thiocarboxylated small subunit of molybdopterin synthase (a protein) and a water molecule through a molybdopterin synthase resulting in the release of 4 hydrogen ions, 2 small subunits of molybdopterin synthase and a molybdopterin. The molybdopterin interacts with an ATP and a hydrogen ion through a molybdopterin adenylyltransferase resulting in the release of a diphosphate and a molybdopterin adenine dinucleotide. The latter compound is then metabolized by a hydrogen ion and a molybdate through a molybdopterin molybdenumtransferase resulting in the release of an AMP, a water molecule and a molybdopterin cofactor. The molybdopterin cofactor can procede to the guanylyl molybdenum cofactor biosynthesis pathway or it can be metabolized into a cytidylyl molybdenum cofactor by interacting with a CTP and a hydrogen ion through a molybdenym cofactor cytidylyltransferase resulting in the release of a pyrophosphate and a cytidyllyl molybdenum cofactor

References:
PMID 1665332, PMID 8304099, PMID 9278503, PMID 1657895, PMID 1885548, PMID 9097040, PMID 8389741, PMID 16738553, PMID 1325970, PMID 8202364, PMID 8361352, PMID 8905232, PMID 8400364, PMID 1630901, PMID 3045084